Secondary Metabolites: Methylerythritol Phosphate and Polyisoprenoid Biosynthesis (SMP0444307)

Organism: Prevotella melaninogenica ATCC 25845
Category: Metabolite Pathway / Metabolic
Propagated by homology from SMP0000974

Description:
The biosynthesis of isoprenoids starts with a D-glyceraldehyde 3-phosphate interacting with a hydrogen ion through a 1-deoxyxylulose-5-phosphate synthase resulting in a carbon dioxide and 1-Deoxy-D-xylulose. The latter compound then interacts with a hydrogen ion through a NADPH driven 1-deoxy-D-xylulose 5-phosphate reductoisomerase resulting in a NADP and a 2-C-methyl-D-erythritol 4-phosphate. The latter compound then interacts with a cytidine triphosphate and a hydrogen ion through a 4-diphosphocytidyl-2C-methyl-D-erythritol synthase resulting in a pyrophosphate and a 4-(cytidine 5'-diphospho)-2-C-methyl-D-erythritol. The latter compound is then phosphorylated through an ATP driven 4-diphosphocytidyl-2-C-methylerythritol kinase resulting in a release of an ADP, a hydrogen ion and a 2-phospho-4-(cytidine 5'-diphospho)-2-C-methyl-D-erythritol. The latter compound then interacts with a 2C-methyl-D-erythritol 2,4-cyclodiphosphate synthase resulting in the release of a 2-C-methyl-D-erythritol-2,4-cyclodiphosphate resulting in the release of a cytidine monophosphate and 2-C-methyl-D-erythritol-2,4-cyclodiphosphate. The latter compound then interacts with a reduced flavodoxin through a 1-hydroxy-2-methyl-2-(E)-butenyl 4-diphosphate synthase resulting in the release of a water molecule, a hydrogen ion, an oxidized flavodoxin and a 1-hydroxy-2-methyl-2-(E)-butenyl 4-diphosphate. The compound 1-hydroxy-2-methyl-2-(E)-butenyl 4-diphosphate can interact with an NADPH,a hydrogen ion through a 1-hydroxy-2-methyl-2-(E)-butenyl 4-diphosphate reductase resulting in a NADP, a water molecule and either a Dimethylallylpyrophosphate or a Isopentenyl pyrophosphate. These two last compounds can be are isomers that can be produced through a isopentenyl diphosphate isomerase. Dimethylallylpyrophosphate interacts with the isopentenyl pyrophosphate through a geranyl diphosphate synthase / farnesyl diphosphate synthase resulting in a pyrophosphate and a geranyl--PP. The latter compound interacts with a Isopentenyl pyrophosphate through a geranyl diphosphate synthase / farnesyl diphosphate synthase resulting in the release of a pyrophosphate and a farnesyl pyrophosphate. The latter compound interacts with isopentenyl pyrophosphate either through a undecaprenyl diphosphate synthase resulting in a release of a pyrophosphate and a di-trans,octa-cis-undecaprenyl diphosphate or through a octaprenyl diphosphate synthase resulting in a pyrophosphate and an octaprenyl diphosphate